Parageobacillus_toebii_MAG_02_testmultiplegenomes (TheMEMOLab/SalmonMicrobialGenomeAtlas_SMGA): Glutathione metabolism
Organism: Parageobacillus toebii
3 reactions and 6 genes.
The model file names no subsystems; reactions are grouped by the subsystem or pathway that their identifiers have in BiGG, VMH, KEGG or MetaCyc, so a group may be only a fragment of its pathway.

reaction | equation | compartment | EC | gene rule | PMID
R_rxn00205: glutathione hydrogen peroxide oxidoreductase | Hydrogen peroxide + 2 Reduced glutathione -> 2 H2O + Oxidized glutathione | cytosol | 1.11.1.9 | Parageobacillus_toebii_MAG_02__testmultiplegenomes.RAST.CDS.541 | -
R_rxn00350: glutathione gamma glutamylaminopeptidase | H2O + Reduced glutathione <-> L-Glutamate + Cys Gly | cytosol | 2.3.2.2, 3.4.19.13 | Parageobacillus_toebii_MAG_02__testmultiplegenomes.RAST.CDS.616 | -
R_rxn00650: L cysteinylglycine dipeptidase | H2O + Cys Gly <-> Glycine + L-Cysteine | cytosol | 3.4.11.1, 3.4.11.2, 3.4.11.23 | (Parageobacillus_toebii_MAG_02__testmultiplegenomes.RAST.CDS.2421 or Parageobacillus_toebii_MAG_02__testmultiplegenomes.RAST.CDS.3377) or Parageobacillus_toebii_MAG_02__testmultiplegenomes.RAST.CDS.2102 or Parageobacillus_toebii_MAG_02__testmultiplegenomes.RAST.CDS.3466 | -